Riboflavin metabolism - Glaesserella parasuis SH03
KEGG pathway hpas00740
Organism: Glaesserella parasuis SH03 (Prokaryotes > Bacteria > other Gammaproteobacteria > Glaesserella)
Genes are placed on KEGG's reference pathway by orthology. The organism may not use every step.
Class: Metabolism > Metabolism of cofactors and vitamins

[Riboflavin biosynthesis, plants and bacteria, GTP => riboflavin/FMN/FAD (module M00125, partly present)]
1. GTP => 2,5-Diamino-6-(5-phospho-D-ribosylamino)pyrimidin-4(3H)-one. GTP + 4 H2O <=> Formate + 2,5-Diamino-6-(5-phospho-D-ribosylamino)pyrimidin-4(3H)-one + 2 Orthophosphate (R00425, EC 3.5.4.25). Catalysed by 3,4-dihydroxy 2-butanone 4-phosphate synthase / GTP cyclohydrolase II: JL26_00115.
2. 2,5-Diamino-6-(5-phospho-D-ribosylamino)pyrimidin-4(3H)-one => 5-Amino-6-(5'-phosphoribosylamino)uracil. 2,5-Diamino-6-(5-phospho-D-ribosylamino)pyrimidin-4(3H)-one + H2O <=> 5-Amino-6-(5'-phosphoribosylamino)uracil + Ammonia (R03459, EC 3.5.4.26). Catalysed by diaminohydroxyphosphoribosylaminopyrimidine deaminase / 5-amino-6-(5-phosphoribosylamino)uracil reductase: JL26_00105.
3. 5-Amino-6-(5'-phosphoribosylamino)uracil => 5-Amino-6-(5'-phospho-D-ribitylamino)uracil. 5-Amino-6-(5'-phospho-D-ribitylamino)uracil + NADP+ <=> 5-Amino-6-(5'-phosphoribosylamino)uracil + NADPH + H+ (R03458, EC 1.1.1.193). Catalysed by diaminohydroxyphosphoribosylaminopyrimidine deaminase / 5-amino-6-(5-phosphoribosylamino)uracil reductase: JL26_00105.
4. 5-Amino-6-(5'-phospho-D-ribitylamino)uracil => 5-Amino-6-(1-D-ribitylamino)uracil. Reaction R07280. No gene is listed for this step.
5. New starting compound: D-Ribulose 5-phosphate => L-3,4-Dihydroxybutan-2-one 4-phosphate. D-Ribulose 5-phosphate <=> L-3,4-Dihydroxybutan-2-one 4-phosphate + Formate (R07281, EC 4.1.99.12). Catalysed by 3,4-dihydroxy 2-butanone 4-phosphate synthase / GTP cyclohydrolase II: JL26_00115.
6. 5-Amino-6-(1-D-ribitylamino)uracil + L-3,4-Dihydroxybutan-2-one 4-phosphate => 6,7-Dimethyl-8-(D-ribityl)lumazine. 5-Amino-6-(1-D-ribitylamino)uracil + L-3,4-Dihydroxybutan-2-one 4-phosphate <=> 6,7-Dimethyl-8-(D-ribityl)lumazine + 2 H2O + Orthophosphate (R04457, EC 2.5.1.78). Catalysed by 6,7-dimethyl-8-ribityllumazine synthase: ribH (JL26_00120).
7. 6,7-Dimethyl-8-(D-ribityl)lumazine => Riboflavin. 2 6,7-Dimethyl-8-(D-ribityl)lumazine <=> Riboflavin + 5-Amino-6-(1-D-ribitylamino)uracil (R00066, EC 2.5.1.9). Catalysed by riboflavin synthase: JL26_00110.
8. Riboflavin => FMN. ATP + Riboflavin <=> ADP + FMN (R00549, EC 2.7.1.26). Catalysed by riboflavin kinase / FMN adenylyltransferase: JL26_01445.
9. FMN => FAD. ATP + FMN <=> Diphosphate + FAD (R00161, EC 2.7.7.2). Catalysed by riboflavin kinase / FMN adenylyltransferase: JL26_01445.

[Further reactions]
* FMN => Riboflavin. FMN + H2O <=> Riboflavin + Orthophosphate (R00548, EC 3.1.3.2). Catalysed by acid phosphatase (class B): JL26_08590.
* Dimethylallyl phosphate + Reduced FMN => Prenylated FMNH2. Dimethylallyl phosphate + Reduced FMN <=> Prenylated FMNH2 + Orthophosphate (R11225, EC 2.5.1.129). Catalysed by flavin prenyltransferase: JL26_04450.
* Dimethylallyl diphosphate => Dimethylallyl phosphate. Dimethylallyl diphosphate + H2O <=> Dimethylallyl phosphate + Orthophosphate (R12896, EC 3.6.1.-). Catalysed by ADP-ribose diphosphatase: nudF (JL26_08795).
